Pentose and glucuronate interconversions in an organism or community that the file does not name
Subsystem of FNED7-bin-1 (celawson87/reverseEcology), a genome-scale metabolic model of an organism or community that the file does not name. It holds 5 reactions and 7 genes.
The model file names no subsystems; reactions are grouped by the subsystem or pathway that their identifiers have in BiGG, VMH, KEGG or MetaCyc, so a group may be only a fragment of its pathway.

reaction | equation | compartment | EC | gene rule | PMID
UDP glucose NAD 6 oxidoreductase | H2O + 2 NAD + UDP-glucose <-> 2 NADH + 3 H+ + UDPglucuronate | cytosol | 1.1.1.22 | FNED7-bin-1_CDS_2247 or FNED7-bin-1_CDS_2488 | -
L-ribulose-5-phosphate 4-epimerase | L-ribulose-5-phosphate <-> D-Xylulose5-phosphate | cytosol | 5.1.3.4 | FNED7-bin-1_CDS_2357 | -
ATP:D-xylulose 5-phosphotransferase | ATP + D-Lyxulose <-> ADP + H+ + D-Xylulose5-phosphate | cytosol | 2.7.1.17 | FNED7-bin-1_CDS_2708 | -
D xylose aldose ketose isomerase | Xylose <-> D-Lyxulose | cytosol | 5.3.1.5 | FNED7-bin-1_CDS_2284 or FNED7-bin-1_CDS_2608 | -
2,5-dioxopentanoate:NADP+ 5-oxidoreductase | H2O + NADP + 2,5-Dioxopentanoate -> NADPH + 2-Oxoglutarate + 2 H+ | cytosol | 1.2.1.26, 1.2.1.3 | FNED7-bin-1_CDS_2179 | -

Genes: FNED7-bin-1_CDS_2247, FNED7-bin-1_CDS_2488, FNED7-bin-1_CDS_2708, FNED7-bin-1_CDS_2357, FNED7-bin-1_CDS_2284, FNED7-bin-1_CDS_2608, FNED7-bin-1_CDS_2179